One subsystem of Path2Models BMID000000140485, a genome-scale metabolic model of Atopobium parvulum (strain ATCC 33793 / DSM 20469 / JCM 10300 / VPI 0546): 22 reactions and 34 genes.
The model assigns no subsystems; reactions are grouped by the KEGG pathway of their KEGG reaction, so a group may be only a fragment of its pathway. Arrows are two-way because the pipeline did not curate directions.

1. D-fructose-1,6-bisphosphate D-glyceraldehyde-3-phosphate-lyase (glycerone-phosphate-forming), EC 4.1.2.13
   D-fructofuranose 1,6-bisphosphate(4-) ⇌ D-glyceraldehyde 3-phosphate + glycerone phosphate  (intracellular)
   Genes: fba or MetaCyc_GH57_407_MONOMER or MetaCyc_GH57_1105_MONOMER

2. D-glyceraldehyde-3-phosphate:NAD+ oxidoreductase (phosphorylating), EC 1.2.1.12, 1.2.1.13, 1.2.1.59
   H(+) + NADH(2-) + 3-phosphonato-D-glyceroyl phosphate(4-) ⇌ D-glyceraldehyde 3-phosphate + NAD(+) + phosphate  (intracellular)
   Genes: gap or MetaCyc_GH57_957_MONOMER

3. D-glyceraldehyde-3-phosphate aldose-ketose-isomerase, EC 5.3.1.1
   glycerone phosphate ⇌ D-glyceraldehyde 3-phosphate  (intracellular)
   Genes: tpiA or MetaCyc_GH57_955_MONOMER

4. Sedoheptulose-7-phosphate:D-glyceraldehyde-3-phosphate glycolaldehyde transferase, EC 2.2.1.1
   sedoheptulose 7-phosphate(2-) + D-glyceraldehyde 3-phosphate ⇌ D-xylulose 5-phosphate(2-) + D-ribose 5-phosphate  (intracellular)
   Genes: APAR_RS00915 or APAR_RS00920 or APAR_RS01720 or APAR_RS01725 or MetaCyc_GH57_137_MONOMER or MetaCyc_GH57_182_MONOMER or MetaCyc_GH57_183_MONOMER or MetaCyc_GH57_343_MONOMER or MetaCyc_GH57_344_MONOMER

5. D-ribose-5-phosphate aldose-ketose-isomerase, EC 5.3.1.20, 5.3.1.6
   D-ribulose 5-phosphate(2-) ⇌ D-ribose 5-phosphate  (intracellular)
   Genes: rpiB or MetaCyc_GH57_1353_MONOMER

6. D-Ribulose-5-phosphate 3-epimerase, EC 5.1.3.1
   D-xylulose 5-phosphate(2-) ⇌ D-ribulose 5-phosphate(2-)  (intracellular)
   Genes: rpe or MetaCyc_GH57_757_MONOMER

7. D-Fructose 6-phosphate:D-glyceraldehyde-3-phosphate glycolaldehyde transferase, EC 2.2.1.1
   D-xylulose 5-phosphate(2-) + D-erythrose 4-phosphate(2-) ⇌ D-glyceraldehyde 3-phosphate + beta-D-fructofuranose 6-phosphate(2-)  (intracellular)
   Genes: APAR_RS00915 or APAR_RS00920 or APAR_RS01720 or APAR_RS01725 or MetaCyc_GH57_137_MONOMER or MetaCyc_GH57_182_MONOMER or MetaCyc_GH57_183_MONOMER or MetaCyc_GH57_343_MONOMER or MetaCyc_GH57_344_MONOMER

8. D-glyceraldehyde-3-phosphate:NADP+ oxidoreductase (phosphorylating), EC 1.2.1.13, 1.2.1.59
   H(+) + 3-phosphonato-D-glyceroyl phosphate(4-) + NADPH ⇌ NADP(+) + D-glyceraldehyde 3-phosphate + phosphate  (intracellular)
   Genes: gap

9. D-Xylulose 5-phosphate D-glyceraldehyde-3-phosphate-lyase (adding phosphate; acetyl-phosphate-forming), EC 4.1.2.22, 4.1.2.9
   H2O + acetyl phosphate(2-) + D-glyceraldehyde 3-phosphate ⇌ D-xylulose 5-phosphate(2-) + phosphate  (intracellular)
   Genes: MetaCyc_GH57_1260_MONOMER

10. (S)-Malate:NADP+ oxidoreductase(oxaloacetate-decarboxylating), EC 1.1.1.38, 1.1.1.39, 1.1.1.40, 4.1.1.3
   CO(2) + pyruvate + NADPH ⇌ NADP(+) + (S)-malate  (intracellular)
   Genes: MetaCyc_GH57_58_MONOMER

11. (S)-malate:NAD+ oxidoreductase (decarboxylating), EC 1.1.1.38, 1.1.1.39, 1.1.1.40, 4.1.1.3
   NAD(+) + (S)-malate ⇌ NADH(2-) + CO(2) + pyruvate  (intracellular)
   Genes: APAR_RS06115 or MetaCyc_GH57_58_MONOMER or MetaCyc_GH57_1231_MONOMER

12. phosphate:oxaloacetate carboxy-lyase (adding phosphate;phosphoenolpyruvate-forming), EC 4.1.1.31
   H(+) + oxaloacetate + phosphate ⇌ CO(2) + H2O + phosphoenolpyruvate  (intracellular)
   Genes: APAR_RS05005

13. ATP:oxaloacetate carboxy-lyase (transphosphorylating;phosphoenolpyruvate-forming), EC 4.1.1.49
   CO(2) + ADP + phosphoenolpyruvate ⇌ ATP + oxaloacetate  (intracellular)
   Genes: APAR_RS05005

14. L-Aspartate:2-oxoglutarate aminotransferase, EC 2.6.1.1
   oxaloacetate + L-glutamate ⇌ 2-oxoglutarate + L-aspartate(1-)  (intracellular)
   Genes: APAR_RS00565 or MetaCyc_GH57_113_MONOMER

15. L-Alanine:2-oxoglutarate aminotransferase, EC 2.6.1.2
   pyruvate + L-glutamate ⇌ 2-oxoglutarate + L-alanine zwitterion  (intracellular)
   Genes: APAR_RS00565

16. (S)-malate:NADP+ oxidoreductase, EC 1.1.1.299, 1.1.1.82
   H(+) + oxaloacetate + NADPH ⇌ NADP(+) + (S)-malate  (intracellular)
   Genes: MetaCyc_GH57_58_MONOMER

17. (S)-malate:NAD+ oxidoreductase, EC 1.1.1.299, 1.1.1.37, 1.1.1.38
   H(+) + NADH(2-) + oxaloacetate ⇌ NAD(+) + (S)-malate  (intracellular)

18. ATP:pyruvate,phosphate phosphotransferase, EC 2.7.9.1
   pyruvate + ATP + phosphate ⇌ H(+) + diphosphate(3-) + AMP + phosphoenolpyruvate  (intracellular)
   Genes: ppdK or MetaCyc_GH57_719_MONOMER

19. D-Fructose-1,6-bisphosphate 1-phosphohydrolase, EC 3.1.3.11
   H2O + D-fructofuranose 1,6-bisphosphate(4-) ⇌ beta-D-fructofuranose 6-phosphate(2-) + phosphate  (intracellular)
   Genes: APAR_RS01845 or APAR_RS01850

20. D-fructose-6-phosphate D-erythrose-4-phosphate-lyase (adding phosphate; acetyl-phosphate-forming), EC 4.1.2.22, 4.1.2.9
   H2O + D-erythrose 4-phosphate(2-) + acetyl phosphate(2-) ⇌ beta-D-fructofuranose 6-phosphate(2-) + phosphate  (intracellular)
   Genes: APAR_RS06255 or MetaCyc_GH57_1260_MONOMER

21. Sedoheptulose 1,7-bisphosphate D-glyceraldehyde-3-phosphate-lyase, EC 4.1.2.-, 4.1.2.13
   D-erythrose 4-phosphate(2-) + glycerone phosphate ⇌ sedoheptulose 1,7-bisphosphate(4-)  (intracellular)
   Genes: fba

22. ATP:3-phospho-D-glycerate 1-phosphotransferase, EC 2.7.2.3
   3-phosphonato-D-glyceroyl phosphate(4-) + ADP ⇌ 3-phospho-D-glycerate + ATP  (intracellular)
   Genes: APAR_RS04750 or MetaCyc_GH57_956_MONOMER

Genes: fba, MetaCyc_GH57_407_MONOMER, MetaCyc_GH57_1105_MONOMER, gap, MetaCyc_GH57_957_MONOMER, tpiA, MetaCyc_GH57_955_MONOMER, APAR_RS04750, MetaCyc_GH57_956_MONOMER, APAR_RS00915, APAR_RS00920, APAR_RS01720, APAR_RS01725, MetaCyc_GH57_137_MONOMER, MetaCyc_GH57_182_MONOMER, MetaCyc_GH57_183_MONOMER, MetaCyc_GH57_343_MONOMER, MetaCyc_GH57_344_MONOMER, rpiB, MetaCyc_GH57_1353_MONOMER, rpe, MetaCyc_GH57_757_MONOMER, APAR_RS00565, MetaCyc_GH57_113_MONOMER, APAR_RS05005, ppdK, MetaCyc_GH57_719_MONOMER, APAR_RS06115, MetaCyc_GH57_58_MONOMER, MetaCyc_GH57_1231_MONOMER, APAR_RS01845, APAR_RS01850, APAR_RS06255, MetaCyc_GH57_1260_MONOMER

Subsystem: Carbon fixation in photosynthetic organisms